Lactobacillus plantarum strain 19.1 (Tjmoutinho/Lactobacillus): Glycolysis / Gluconeogenesis
Organism: Lactiplantibacillus plantarum
22 reactions and 45 genes.
The model file names no subsystems; reactions are grouped by the subsystem or pathway that their identifiers have in BiGG, VMH, KEGG or MetaCyc, so a group may be only a fragment of its pathway.

1. ATP:oxaloacetate carboxy-lyase (transphosphorylating;phosphoenolpyruvate-forming) (rxn00247_c), EC 4.1.1.49
   ATP + Oxaloacetate → ADP + CO2 + Phosphoenolpyruvate  (cytosol)
   Genes: 1590_._201_._peg_._377

2. ITP:oxaloacetate carboxy-lyase (adding ITP; phosphoenolpyruvate-forming) (rxn00519_c), EC 4.1.1.32
   Oxaloacetate + ITP ⇌ CO2 + Phosphoenolpyruvate + IDP  (cytosol)
   Genes: 1590_._201_._peg_._2957

3. ATP:pyruvate 2-O-phosphotransferase (rxn00148_c), EC 2.7.1.40
   ATP + Pyruvate ⇌ ADP + Phosphoenolpyruvate + H+  (cytosol)
   Genes: 1590_._201_._peg_._3204

4. 2-phospho-D-glycerate hydro-lyase (phosphoenolpyruvate-forming) (rxn00459_c), EC 4.2.1.11
   2-Phospho-D-glycerate ⇌ H2O + Phosphoenolpyruvate  (cytosol)
   Genes: 1590_._201_._peg_._2093 or 1590_._201_._peg_._3225

5. Salicin 6-phosphate glucohydrolase (rxn03482_c), EC 3.2.1.86
   H2O + Salicin-6P → beta-D-Glucose 6-phosphate + Saligenin  (cytosol)
   Genes: (1590_._201_._peg_._1094 or 1590_._201_._peg_._1378 or 1590_._201_._peg_._1379 or 1590_._201_._peg_._1667 or 1590_._201_._peg_._2765 or 1590_._201_._peg_._465 or 1590_._201_._peg_._466 or 1590_._201_._peg_._481 or 1590_._201_._peg_._482 or 1590_._201_._peg_._869) or (1590_._201_._peg_._1094 or 1590_._201_._peg_._1378 or 1590_._201_._peg_._1379 or 1590_._201_._peg_._1667 or 1590_._201_._peg_._2765 or 1590_._201_._peg_._465 or 1590_._201_._peg_._466 or 1590_._201_._peg_._481 or 1590_._201_._peg_._482 or 1590_._201_._peg_._869)

6. beta-D-Glucose 6-phosphate ketol-isomerase (rxn02380_c), EC 5.3.1.9
   beta-D-Glucose 6-phosphate ⇌ D-fructose-6-phosphate  (cytosol)
   Genes: 1590_._201_._peg_._1147 or 1590_._201_._peg_._1148

7. ATP:beta-D-glucose 6-phosphotransferase (rxn01169_c), EC 2.7.1.1, 2.7.1.2
   ATP + beta-D-Glucose ⇌ ADP + H+ + beta-D-Glucose 6-phosphate  (cytosol)
   Genes: 1590_._201_._peg_._2919

8. alpha-D-Glucose 6-phosphate ketol-isomerase (rxn01977_c), EC 5.1.3.15, 5.3.1.9
   D-glucose-6-phosphate ⇌ beta-D-Glucose 6-phosphate  (cytosol)
   Genes: 1590_._201_._peg_._1147 or 1590_._201_._peg_._1148

9. D-Glyceraldehyde-3-phosphate:NAD+ oxidoreductase(phosphorylating) (rxn00781_c), EC 1.2.1.12, 1.2.1.59
   NAD + Phosphate + Glyceraldehyde3-phosphate ⇌ NADH + H+ + 1,3-Bisphospho-D-glycerate  (cytosol)
   Genes: 1590_._201_._peg_._2090

10. ATP:3-phospho-D-glycerate 1-phosphotransferase (rxn01100_c), EC 2.7.2.3
   ATP + 3-Phosphoglycerate ⇌ ADP + 1,3-Bisphospho-D-glycerate  (cytosol)
   Genes: 1590_._201_._peg_._2091

11. GTP:oxaloacetate carboxy-lyase (adding GTP;phosphoenolpyruvate-forming) (rxn00305_c), EC 4.1.1.32
   Oxaloacetate + GTP → CO2 + GDP + Phosphoenolpyruvate  (cytosol)
   Genes: 1590_._201_._peg_._2957

12. (S)-Lactate:NAD+ oxidoreductase (rxn00499_c), EC 1.1.1.27
   NAD + L-Lactate ⇌ NADH + Pyruvate + H+  (cytosol)
   Genes: (1590_._201_._peg_._1491 or 1590_._201_._peg_._1737 or 1590_._201_._peg_._174 or 1590_._201_._peg_._1812 or 1590_._201_._peg_._2364) or (1590_._201_._peg_._1491 or 1590_._201_._peg_._1737 or 1590_._201_._peg_._174 or 1590_._201_._peg_._1812 or 1590_._201_._peg_._2364)

13. pyruvate:thiamin diphosphate acetaldehydetransferase (decarboxylating) (rxn00011_c), EC 1.2.4.1, 2.2.1.6, 4.1.1.1
   Pyruvate + TPP + H+ → CO2 + 2-Hydroxyethyl-ThPP  (cytosol)
   Genes: 1590_._201_._peg_._2287 or (1590_._201_._peg_._3481 and 1590_._201_._peg_._3482)

14. 2-(alpha-Hydroxyethyl)thiamine diphosphate:lipoamide (rxn02342_c), EC 1.2.4.1
   Lipoamide + 2-Hydroxyethyl-ThPP ⇌ TPP + S-Acetyldihydrolipoamide  (cytosol)
   Genes: 1590_._201_._peg_._3481 and 1590_._201_._peg_._3482

15. acetyl-CoA:enzyme N6-(dihydrolipoyl)lysine S-acetyltransferase (rxn01871_c), EC 2.3.1.12
   Acetyl-CoA + Dihydrolipoamide ⇌ CoA + S-Acetyldihydrolipoamide  (cytosol)
   Genes: 1590_._201_._peg_._3479 or 1590_._201_._peg_._3480

16. D-glyceraldehyde-3-phosphate aldose-ketose-isomerase (rxn00747_c), EC 5.3.1.1
   Glyceraldehyde3-phosphate ⇌ Glycerone-phosphate  (cytosol)
   Genes: 1590_._201_._peg_._2092

17. D-Glucose-1-phosphate:D-glucose-1-phosphate 6-phosphotransferase (rxn00705_c), EC 2.7.1.41
   2 H+ + 2 Glucose-1-phosphate ⇌ D-Glucose + alpha-D-glucose-1,6-biphosphate  (cytosol)
   Genes: 1590_._201_._peg_._1590

18. D-glucose 1-epimerase (rxn01171_c), EC 5.1.3.3
   D-Glucose ⇌ beta-D-Glucose  (cytosol)
   Genes: 1590_._201_._peg_._2128 or 1590_._201_._peg_._441

19. Arbutin 6-phosphate glucohydrolase (rxn03481_c), EC 3.2.1.86
   H2O + Arbutin-6P → Quinol + beta-D-Glucose 6-phosphate  (cytosol)
   Genes: (1590_._201_._peg_._1094 or 1590_._201_._peg_._1378 or 1590_._201_._peg_._1379 or 1590_._201_._peg_._1667 or 1590_._201_._peg_._2765 or 1590_._201_._peg_._465 or 1590_._201_._peg_._466 or 1590_._201_._peg_._481 or 1590_._201_._peg_._482 or 1590_._201_._peg_._869) or (1590_._201_._peg_._1094 or 1590_._201_._peg_._1378 or 1590_._201_._peg_._1379 or 1590_._201_._peg_._1667 or 1590_._201_._peg_._2765 or 1590_._201_._peg_._465 or 1590_._201_._peg_._466 or 1590_._201_._peg_._481 or 1590_._201_._peg_._482 or 1590_._201_._peg_._869)

20. 2-Phospho-D-glycerate 2,3-phosphomutase (rxn01106_c), EC 5.4.2.1, 5.4.2.11, 5.4.2.12
   2-Phospho-D-glycerate ⇌ 3-Phosphoglycerate  (cytosol)
   Genes: 1590_._201_._peg_._1971 or 1590_._201_._peg_._2602

21. Ethanol:NAD+ oxidoreductase (rxn00543_c), EC 1.1.1.1, 1.1.1.71
   NAD + Ethanol ⇌ NADH + H+ + Acetaldehyde  (cytosol)
   Genes: (1590_._201_._peg_._1131 or 1590_._201_._peg_._1514 or 1590_._201_._peg_._2616 or 1590_._201_._peg_._2999 or 1590_._201_._peg_._58 or 1590_._201_._peg_._606) or (1590_._201_._peg_._1131 or 1590_._201_._peg_._1514 or 1590_._201_._peg_._2616 or 1590_._201_._peg_._2999 or 1590_._201_._peg_._58 or 1590_._201_._peg_._606)

22. alpha-D-Glucose 1-phosphate 1,6-phosphomutase (rxn00704_c), EC 5.4.2.2, 5.4.2.5
   Glucose-1-phosphate ⇌ D-glucose-6-phosphate  (cytosol)
   Genes: 1590_._201_._peg_._2068 or (1590_._201_._peg_._658 or 1590_._201_._peg_._692)

Genes: 1590_._201_._peg_._377, 1590_._201_._peg_._3481, 1590_._201_._peg_._3482, 1590_._201_._peg_._2957, 1590_._201_._peg_._3204, 1590_._201_._peg_._1094, 1590_._201_._peg_._1378, 1590_._201_._peg_._1379, 1590_._201_._peg_._1667, 1590_._201_._peg_._2765, 1590_._201_._peg_._465, 1590_._201_._peg_._466, 1590_._201_._peg_._481, 1590_._201_._peg_._482, 1590_._201_._peg_._869, 1590_._201_._peg_._2090, 1590_._201_._peg_._1147, 1590_._201_._peg_._1148, 1590_._201_._peg_._1491, 1590_._201_._peg_._1737, 1590_._201_._peg_._174, 1590_._201_._peg_._1812, 1590_._201_._peg_._2364, 1590_._201_._peg_._2092, 1590_._201_._peg_._3479, 1590_._201_._peg_._3480, 1590_._201_._peg_._2919, 1590_._201_._peg_._1590, 1590_._201_._peg_._2091, 1590_._201_._peg_._1971, 1590_._201_._peg_._2602, 1590_._201_._peg_._1131, 1590_._201_._peg_._1514, 1590_._201_._peg_._2616, 1590_._201_._peg_._2999, 1590_._201_._peg_._58, 1590_._201_._peg_._606, 1590_._201_._peg_._2287, 1590_._201_._peg_._2093, 1590_._201_._peg_._3225, 1590_._201_._peg_._2068, 1590_._201_._peg_._658, 1590_._201_._peg_._692, 1590_._201_._peg_._2128, 1590_._201_._peg_._441